De Novo Triacylglycerol Biosynthesis TG(20:1(11Z)/20:3(5Z,8Z,11Z)/20:4(8Z,11Z,14Z,17Z)) (SMP0091643, PW092664)

Organism: Rattus norvegicus
Category: Metabolic

Summary:
A triglyceride (TG, triacylglycerol, TAG, or triacylglyceride) is an ester derived from glycerol and three fatty acids. Triglycerides are the main constituents of body fat in humans and other animals, as well as vegetable fat. They are also present in the blood to enable the bidirectional transference of adipose fat and blood glucose from the liver, and are a major component of human skin oils (Wikipedia). De novo biosynthesis of triglycerides is also known as the phosphatidic acid pathway, and it is mainly associated with the liver and adipose tissue. All membrane-localized enzymes are coloured dark green in the image. First, dihydroxyacetone phosphate (or glycerone phosphate) from glycolysis is used by the cytosolic enzyme glycerol-3-phosphate dehydrogenase [NAD(+)] to synthesize sn-glycerol 3-phosphate. Second, the mitochondrial outer membrane enzyme glycerol-3-phosphate acyltransferase esterifies an acyl-group to the sn-1 position of sn-glycerol 3-phosphate to form 1-acyl-sn-glycerol 3-phosphate (lysophosphatidic acid or LPA). The next three steps are localized to the endoplasmic reticulum membrane. The enzyme 1-acyl-sn-glycerol-3-phosphate acyltransferase converts LPA into phosphatidic acid (1,2-diacyl-sn-glycerol 3-phosphate) by esterifying an acyl-group to the sn-2 position of the glycerol backbone. Next, magnesium-dependent phosphatidate phosphatase catalyzes the conversion of phosphatidic acid into diacylglycerol. Last, the enzyme diacylglycerol O-acyltransferase synthesizes triacylglycerol from diacylglycerol and a fatty acyl-CoA.

Reactions:
1. NADH + Dihydroxyacetone phosphate + Hydrogen Ion => NAD + Glycerol 3-phosphate; catalysed by Glycerol-3-phosphate dehydrogenase [NAD(+)], cytoplasmic (Gpd1l)
2. Gondoyl-CoA + Glycerol 3-phosphate => Coenzyme A + LPA(20:1(11Z)/0:0); catalysed by Glycerol-3-phosphate acyltransferase 2, mitochondrial (Gpat2)
3. Transport: LPA(20:1(11Z)/0:0) [Mitochondrial Outer Membrane] => LPA(20:1(11Z)/0:0) [Endoplasmic Reticulum Membrane]
4. LPA(20:1(11Z)/0:0) + Meadoyl-CoA => Coenzyme A + PA(20:1(11Z)/20:3(5Z,8Z,11Z)); catalysed by 1-acylglycerol-3-phosphate O-acyltransferase 1
5. Water + PA(20:1(11Z)/20:3(5Z,8Z,11Z)) => DG(20:1(11Z)/20:3(5Z,8Z,11Z)/0:0) + Phosphate; catalysed by Lipin 2
6. DG(20:1(11Z)/20:3(5Z,8Z,11Z)/0:0) + Eicosatetraenoyl-CoA => Coenzyme A + TG(20:1(11Z)/20:3(5Z,8Z,11Z)/20:4(8Z,11Z,14Z,17Z)); catalysed by Diacylglycerol O-acyltransferase (Dgat1)

Linked pathways:
Glycolysis via Dihydroxyacetone phosphate

Proteins:
Glycerol-3-phosphate dehydrogenase [NAD(+)] (Gpd1l, D3ZAP9); Glycerol-3-phosphate acyltransferase 2, mitochondrial (Gpat2, D3ZI76); 1-acylglycerol-3-phosphate O-acyltransferase 1; Lipin 2; Diacylglycerol O-acyltransferase 1 (Dgat1, Q9ERM3)

Metabolites:
Coenzyme A; DG(20:1(11Z)/20:3(5Z,8Z,11Z)/0:0); Dihydroxyacetone phosphate; Eicosatetraenoyl-CoA; Glycerol 3-phosphate; Gondoyl-CoA; Hydrogen Ion; LPA(20:1(11Z)/0:0); Meadoyl-CoA; NAD; NADH; PA(20:1(11Z)/20:3(5Z,8Z,11Z)); Phosphate; TG(20:1(11Z)/20:3(5Z,8Z,11Z)/20:4(8Z,11Z,14Z,17Z)); Water